map00020 in Lactiplantibacillus plantarum WCFS1
Subsystem of AU1 (SystemsBioinformatics/pub-data), a genome-scale metabolic model of Lactiplantibacillus plantarum WCFS1. It holds 9 reactions and 16 genes.

1. Oxoglutarate dehydrogenase (dihydrolipoamide S-succinyltransferase) (AKGDb), EC 2.3.1.61
   Coenzyme A + S Succinyldihydrolipoamide C12H20NO4S2 ⇌ Succinyl-CoA + Dihydrolipoamide C8H17NOS2  (cytosol)
   Genes: lp_2152

2. Pyruvate dehydrogenase (dihydrolipoamide dehydrogenase) reversible (PDHcr), EC 1.8.1, 1.8.1.4
   Dihydrolipoamide C8H17NOS2 + Nicotinamide adenine dinucleotide → H+ + Nicotinamide adenine dinucleotide - reduced + Lipoamide C8H15NOS2  (cytosol)
   Genes: lp_2151

3. Pyruvate dehydrogenase (lipoamide) (PDHa), EC 1.2.4.1
   Pyruvate + H+ + Lipoamide C8H15NOS2 → CO2 + S-Acetyldihydrolipoamide  (cytosol)
   Genes: (lp_2151) or (lp_2153 and lp_2154)

4. Glycine-cleavage complex (GCCc), EC 1.8.1.4
   Dihydrolipolprotein H2S2X + Nicotinamide adenine dinucleotide → Nicotinamide adenine dinucleotide - reduced + Lipoylprotein S2X + H+  (cytosol)
   Genes: lp_2151

5. Pyruvate carboxylase (PC), EC 6.4.1.1
   Pyruvate + ATP C10H12N5O13P3 + Bicarbonate → H+ + Oxaloacetate + ADP C10H12N5O10P2 + Phosphate  (cytosol)
   Genes: lp_2136

6. Malate dehydrogenase (MDH), EC 1.1.1.299, 1.1.1.37
   L-Malate + Nicotinamide adenine dinucleotide ⇌ Oxaloacetate + H+ + Nicotinamide adenine dinucleotide - reduced  (cytosol)
   Genes: lp_3150

7. Succinate dehydrogenase (SUCD1), EC 1.3.5.1
   Succinate + Flavin adenine dinucleotide oxidized ⇌ Fumarate + Flavin adenine dinucleotide reduced  (cytosol)
   Genes: (lp_2733) or (lp_0952) or (lp_0055) or (lp_2732) or (lp_3491) or (lp_1425) or (lp_1424)

8. Fumarase (FUM), EC 4.2.1.2
   H2O + Fumarate ⇌ L-Malate  (cytosol)
   Genes: (lp_1090 and lp_1089) or (lp_1112)

9. Pyruvate dehydrogenase (PDH), EC 1.2.1, 1.2.1.51, 1.2.4.1
   Pyruvate + Coenzyme A + Nicotinamide adenine dinucleotide → Acetyl-CoA + CO2 + Nicotinamide adenine dinucleotide - reduced  (cytosol)
   Genes: (lp_2151 and lp_2152 and lp_2153 and lp_2154) or (lp_2151 and lp_2152 and lp_2153)